One subsystem of iBsu1147_modify-checkpoint (tibbdc/ecBSU1), a genome-scale metabolic model of Bacillus subtilis subsp. subtilis str. 168: 5 reactions and 4 genes.
The model file names no subsystems; reactions are grouped by the subsystem or pathway that their identifiers have in BiGG, VMH, KEGG or MetaCyc, so a group may be only a fragment of its pathway.

1. Ketoglutarate semialdehyde dehydrogenase (EC 1.2.1.26)
   2,5-Dioxopentanoate + H2O + NADP+ <=> 2-Oxoglutarate + 2 H+ + NADPH  (cytosol)
   Genes: gucD

2. Ribulokinase (EC 2.7.1.16)
   ATP + D-Ribulose => ADP + D-Ribulose 5-phosphate  (cytosol)
   Genes: araB

3. L-Arabitol:NAD+ 1-oxidoreductase
   L-Arabitol + NAD+ <=> L-Arabinose + H+ + NADH  (cytosol)

4. D-lyxose isomerase (EC 5.3.1.15)
   D-Xylulose <=> D-Lyxose  (cytosol)
   Genes: lyxE

5. Rhamnulokinase (EC 2.7.1.5)
   ATP + L-Xylulose => ADP + L-Xylulose 1-phosphate  (cytosol)
   Genes: rhaB

Genes: gucD, araB, lyxE, rhaB

Subsystem: Pentose and glucuronate interconversions